Cardiolipin Biosynthesis CL(22:6(4Z,7Z,10Z,13Z,16Z,19Z)/22:5(4Z,7Z,10Z,13Z,16Z)/14:0/20:2(11Z,14Z)) (SMP0341157)

Organism: Mus musculus
Category: Metabolite Pathway / Metabolic

Summary:
Cardiolipin (CL) is an important component of the inner mitochondrial membrane where it constitutes about 20% of the total lipid composition. It is essential for the optimal function of numerous enzymes that are involved in mitochondrial energy metabolism (Wikipedia). Cardiolipin biosynthesis occurs mainly in the mitochondria, but there also exists an alternative synthesis route for CDP-diacylglycerol that takes place in the endoplasmic reticulum. This second route may supplement this pathway. All membrane-localized enzymes are coloured dark green in the image. First, dihydroxyacetone phosphate (or glycerone phosphate) from glycolysis is used by the cytosolic enzyme glycerol-3-phosphate dehydrogenase [NAD(+)] to synthesize sn-glycerol 3-phosphate. Second, the mitochondrial outer membrane enzyme glycerol-3-phosphate acyltransferase esterifies an acyl-group to the sn-1 position of sn-glycerol 3-phosphate to form 1-acyl-sn-glycerol 3-phosphate (lysophosphatidic acid or LPA). Third, the enzyme 1-acyl-sn-glycerol-3-phosphate acyltransferase converts LPA into phosphatidic acid (PA or 1,2-diacyl-sn-glycerol 3-phosphate) by esterifying an acyl-group to the sn-2 position of the glycerol backbone. PA is then transferred to the inner mitochondrial membrane to continue cardiolipin synthesis. Fourth, magnesium-dependent phosphatidate cytidylyltransferase catalyzes the conversion of PA into CDP-diacylglycerol. Fifth, CDP-diacylglycerol--glycerol-3-phosphate 3-phosphatidyltransferase synthesizes phosphatidylglycerophosphate (PGP). Sixth, phosphatidylglycerophosphatase and protein-tyrosine phosphatase dephosphorylates PGP to form phosphatidylglycerol (PG). Last, cardiolipin synthase catalyzes the synthesis of cardiolipin by transferring a phosphatidyl group from a second CDP-diacylglycerol to PG. It requires a divalent metal cation cofactor.

Reactions among these elements:
1. Dihydroxyacetone phosphate + NADH => Glycerol 3-phosphate + NAD; catalysed by Glycerol-3-phosphate dehydrogenase [NAD(+)], cytoplasmic (Gpd1)
2. Docosahexaenoyl-CoA + Glycerol 3-phosphate => Coenzyme A + LysoPA(22:6(4Z,7Z,10Z,13Z,16Z,19Z)/0:0); catalysed by Glycerol-3-phosphate acyltransferase (Gpam)
3. LysoPA(22:6(4Z,7Z,10Z,13Z,16Z,19Z)/0:0) + Osbondoyl-CoA => PA(22:6(4Z,7Z,10Z,13Z,16Z,19Z)/22:5(4Z,7Z,10Z,13Z,16Z)) + Coenzyme A; catalysed by 1-Acyl-sn-glycerol-3-phosphate acyltransferase epsilon (Agpat5)
4. Cytidine triphosphate + PA(22:6(4Z,7Z,10Z,13Z,16Z,19Z)/22:5(4Z,7Z,10Z,13Z,16Z)) => Pyrophosphate + CDP-DG(22:6(4Z,7Z,10Z,13Z,16Z,19Z)/22:5(4Z,7Z,10Z,13Z,16Z)); catalysed by Phosphatidate cytidylyltransferase 2 (Cds2)
5. CDP-DG(22:6(4Z,7Z,10Z,13Z,16Z,19Z)/22:5(4Z,7Z,10Z,13Z,16Z)) + Glycerol 3-phosphate => PGP(22:6(4Z,7Z,10Z,13Z,16Z,19Z)/22:5(4Z,7Z,10Z,13Z,16Z)) + Cytidine monophosphate; catalysed by CDP-diacylglycerol--glycerol-3-phosphate 3-phosphatidyltransferase, mitochondrial (Pgs1)

Proteins:
Glycerol-3-phosphate dehydrogenase [NAD(+)], cytoplasmic (Gpd1, P13707); Glycerol-3-phosphate dehydrogenase [NAD(+)], cytoplasmic (Gpd1, Q5DTS5); 1-Acyl-sn-glycerol-3-phosphate acyltransferase epsilon (Agpat5, Q9D1E8); 1-acyl-sn-glycerol-3-phosphate acyltransferase epsilon (Agpat5, Q8CGN6); Phosphatidate cytidylyltransferase 2 (Cds2, Q99L43); Phosphatidate cytidylyltransferase 2 (Cds2, Q6NSU1); CDP-diacylglycerol--glycerol-3-phosphate 3-phosphatidyltransferase, mitochondrial (Pgs1, Q8BHF7); CDP-diacylglycerol--glycerol-3-phosphate 3-phosphatidyltransferase, mitochondrial (Pgs1, Q8R4R7); Phosphatidylglycerophosphatase and protein-tyrosine phosphatase 1 (Ptpmt1, Q66GT5); Phosphatidylglycerophosphatase and protein-tyrosine phosphatase 1 (Ptpmt1, Q9D622); Glycerol-3-phosphate acyltransferase; Cardiolipin synthase

Genes in the diagram:
Gpam, Crls1

Metabolites:
CDP-DG(22:6(4Z,7Z,10Z,13Z,16Z,19Z)/22:5(4Z,7Z,10Z,13Z,16Z)); Coenzyme A; Cytidine monophosphate; Cytidine triphosphate; Dihydroxyacetone phosphate; Docosahexaenoyl-CoA; Glycerol 3-phosphate; Hydrogen Ion; LysoPA(22:6(4Z,7Z,10Z,13Z,16Z,19Z)/0:0); NAD; NADH; Osbondoyl-CoA; PA(22:6(4Z,7Z,10Z,13Z,16Z,19Z)/22:5(4Z,7Z,10Z,13Z,16Z)); PG(16:0/16:0); PGP(22:6(4Z,7Z,10Z,13Z,16Z,19Z)/22:5(4Z,7Z,10Z,13Z,16Z)); Phosphate; Pyrophosphate; Water

References:
PMID 3027100, PMID 3755721, PMID 3015943, PMID 1721057, PMID 16682971, PMID 16141072